AGORA2 Actinobacillus pleuropneumoniae serovar 1 str 4074: Zeatin biosynthesis
Organism: Actinobacillus pleuropneumoniae serovar 1 str 4074
3 reactions and 3 genes.

reaction | equation | compartment | EC | gene rule | PMID
2-Isopentenyl-diphosphate:ATP delta2-isopentenyltransferase | ATP + Dimethylallyl diphosphate + H+ <-> Isopentenyladenosine-5-triphosphate + Diphosphate | cytosol | - | APPSER1_RS09945 or folP | -
O-Acetyl-L-serine acetate-lyase (adding N6-substituted adenine) | O-Acetyl-L-serine + trans-Zeatin <-> Acetate + H+ + Lupinate | cytosol | - | aroG | -
2-Isopentenyl-diphosphate:ADP delta2-isopentenyltransferase | ADP + Dimethylallyl diphosphate + H+ <-> Isopnetenyladenosine-5-diphosphate + Diphosphate | cytosol | - | folP or APPSER1_RS09945 | -

Genes: APPSER1_RS09945, folP, aroG